Ubiquinone and other terpenoid-quinone biosynthesis in Gardnerella pickettii JCP8017A
Subsystem of 1261062.4 (emmamglass/Gardnerella_Pangenome), a genome-scale metabolic model of Gardnerella pickettii JCP8017A. It holds 7 reactions and 4 genes.
The model file names no subsystems; reactions are grouped by the subsystem or pathway that their identifiers have in BiGG, VMH, KEGG or MetaCyc, so a group may be only a fragment of its pathway.
Gene identifiers with a prefix, such as limn:HKT17_03515, appear to be sequence matches in KEGG and can belong to other species.

1. R08774, EC 2.1.1.201
   2-Polyprenyl-6-methoxy-1,4-benzoquinone + S-Adenosyl-L-methionine ⇌ 2-Polyprenyl-3-methyl-6-methoxy-1,4-benzoquinone + S-Adenosyl-homocysteine + H+  (cytosol)
   Genes: limn:HKT17_03515

2. S-Adenosyl-L-Methione:Demethylmenaquinone Methyltransferase, EC 2.1.1.163
   2dmmq7 + S-Adenosyl-L-methionine ⇌ mql7 + S-Adenosyl-homocysteine + H+  (cytosol)
   Genes: limn:HKT17_03515

3. S-adenosyl-L-methione:demethylmenaquinol methyltransferase, EC 2.1.1.163
   Demethylmenaquinol + S-Adenosyl-L-methionine ⇌ Menaquinol + S-Adenosyl-homocysteine + H+  (cytosol)
   Genes: limn:HKT17_03515

4. rxn03397_c, EC 2.1.1.201
   2-Octaprenyl-6-methoxy-1,4-benzoquinone + S-Adenosyl-L-methionine → 2-Octaprenyl-3-methyl-6-methoxy-1,4-benzoquinone + S-Adenosyl-homocysteine + H+  (cytosol)
   Genes: limn:HKT17_03515

5. Tyrosine Transaminase, EC 2.6.1.1, 2.6.1.5, 2.6.1.57
   L-Tyrosine + 2-Oxoglutarate ⇌ L-Glutamate + p-hydroxyphenylpyruvate  (cytosol)
   Genes: gvg:HMPREF0421_20325 or gvg:HMPREF0421_21299

6. rxn04673, EC 2.5.1.-
   1-4-Dihydroxy-2-naphthoate + Phytyl diphosphate → Demethylphylloquinone + CO2 + PPi + 2 H+  (cytosol)
   Genes: gvh:HMPREF9231_0993

7. rxn04674, EC 2.1.1.163
   Demethylphylloquinone + S-Adenosyl-L-methionine → Vitamin K1 + S-Adenosyl-homocysteine + H+  (cytosol)
   Genes: limn:HKT17_03515